Path2Models BMID000000141486: Butanoate metabolism
Organism: Methanothermobacter marburgensis (strain DSM 2133 / 14651 / NBRC 100331 / OCM 82 / Marburg)
6 reactions and 13 genes.
The model assigns no subsystems; reactions are grouped by the KEGG pathway of their KEGG reaction, so a group may be only a fragment of its pathway. Arrows are two-way because the pipeline did not curate directions.

1. acetyl-CoA:acetoacetyl-CoA C-acetyltransferase (thioester-hydrolysing, carboxymethyl-forming), EC 2.3.3.10, 4.1.3.5
   H(+) + CoA + (3S)-3-hydroxy-3-methylglutaryl-CoA(5-) <=> acetoacetyl-CoA(4-) + H2O + acetyl-CoA(4-)  (intracellular)
   Genes: MTBMA_RS05795 [MTBMA_c11880]

2. Acetyl-CoA:acetyl-CoA C-acetyltransferase, EC 2.3.1.16, 2.3.1.9
   CoA + acetoacetyl-CoA(4-) <=> 2 acetyl-CoA(4-)  (intracellular)
   Genes: MTBMA_RS05800 [MTBMA_c11890]

3. pyruvate:ferredoxin 2-oxidoreductase (CoA-acetylating), EC 1.2.7.-, 1.2.7.1
   H(+) + CO(2) + reduced ferredoxin + acetyl-CoA(4-) <=> CoA + oxidized ferredoxin + pyruvate  (intracellular)
   Genes: porB [MTBMA_c03130] or porA [MTBMA_c03140] or porD [MTBMA_c03150] or porC [MTBMA_c03160] or MTBMA_RS01135 [MTBMA_c02310]

4. pyruvate:pyruvate acetaldehydetransferase (decarboxylating), EC 2.2.1.6, 4.1.3.18
   H(+) + 2 pyruvate <=> CO(2) + 2-acetyllactate  (intracellular)
   Genes: ilvN [MTBMA_c00300] or MTBMA_RS00155 [MTBMA_c00310] or MTBMA_RS00930 [MTBMA_c01890] or MTBMA_RS09215 [MTBMA_c08690]

5. Acetyl-CoA:formate C-acetyltransferase, EC 1.97.1.4, 2.3.1.54
   CoA + pyruvate <=> acetyl-CoA(4-) + formate  (intracellular)
   Genes: MTBMA_RS01135 [MTBMA_c02310] or porB [MTBMA_c03130] or porA [MTBMA_c03140] or porD [MTBMA_c03150] or porC [MTBMA_c03160]

6. Succinate:ubiquinone oxidoreductase, EC 1.3.5.1
   succinate(2-) + Ubiquinone <=> Ubiquinol + fumarate(2-)  (intracellular)
   Genes: tfrA [MTBMA_c00880] or tfrB [MTBMA_c04210]